One subsystem of GCA_036503815.1 (dienerlab/2026_strain_course), a genome-scale metabolic model of an organism or community that the file does not name: 4 reactions and 1 gene.

1. 3alpha,7alpha,12alpha-Trihydroxy-5beta-cholanate:NAD+ 7-oxidoreductase, EC 1.1.1.159
   NAD + Cholate → H+ + NADH + 3alpha,12alpha-Dihydroxy-7-oxo-5beta-cholanate  (cytosol)
   Genes: AP027764_1_2256

2. chenodeoxycholate dehydrogenase chenodeoxycholate dehydrogenase, EC 1.1.1.159
   NAD + Chenodiol → H+ + NADH + (3alpha,5beta)-3-hydroxy-7-oxocholan-24-oate  (cytosol)
   Genes: AP027764_1_2256

3. 7-alpha hydroxysteroid dehydrogenase, NAD+ dependent, cholate specific, EC 1.1.1.159
   NAD [cytosol] + Cholate [extracellular space] → H+ [cytosol] + NADH [cytosol] + 3alpha,12alpha-Dihydroxy-7-oxo-5beta-cholanate [extracellular space]
   Genes: AP027764_1_2256

4. 7-alpha hydroxysteroid dehydrogenase, NAD+ dependent, EC 1.1.1.159
   NAD [cytosol] + Chenodiol [extracellular space] → H+ [cytosol] + NADH [cytosol] + (3alpha,5beta)-3-hydroxy-7-oxocholan-24-oate [extracellular space]
   Genes: AP027764_1_2256

Subsystem: PWY-8254